Retinol metabolism in Lactobacillus johnsonii pf01
Subsystem of Lactobacillus johnsonii pf01 (Tjmoutinho/Lactobacillus), a genome-scale metabolic model of Lactobacillus johnsonii pf01. It holds 4 reactions and 2 genes.
The model file names no subsystems; reactions are grouped by the subsystem or pathway that their identifiers have in BiGG, VMH, KEGG or MetaCyc, so a group may be only a fragment of its pathway.

1. Palmitoyl-CoA:retinol O-acyltransferase (rxn01701_c), EC 2.3.1.76
   Palmitoyl-CoA + Retinol <-> CoA + Retinol palmitate  (cytosol)
   Genes: 1037411_._3_._peg_._980

2. Acyl-CoA:retinol O-acyltransferase (rxn06160_c), EC 2.3.1.76
   Retinol + Acyl-CoA <-> CoA + H+ + Retinyl ester  (cytosol)
   Genes: 1037411_._3_._peg_._980

3. Retinol:NAD+ oxidoreductase (rxn01530_c), EC 1.1.1.1, 1.1.1.105
   NAD + Retinol <-> NADH + H+ + Retinal  (cytosol)
   Genes: 1037411_._3_._peg_._1224

4. Palmitoyl-CoA:retinol O-acyltransferase (rxn11892_c), EC 2.3.1.76
   Palmitoyl-CoA + 11-cis-Retinol <-> CoA + 11-cis-Retinyl palmitate  (cytosol)
   Genes: 1037411_._3_._peg_._980

Genes: 1037411_._3_._peg_._980, 1037411_._3_._peg_._1224